Biosynthesis of secondary metabolites - Lysobacter soli (part 3 of 3)
KEGG pathway lsol01110
Organism: Lysobacter soli (Prokaryotes > Bacteria > other Gammaproteobacteria > Lysobacter)
The steps and any description are KEGG's general ones. This genome's genes are matched to them by orthology.

[Further reactions]
N-Acetyl-L-glutamate 5-semialdehyde <=> N-Acetyl-L-glutamate 5-phosphate. N-Acetyl-L-glutamate 5-semialdehyde + Orthophosphate + NADP+ <=> N-Acetyl-L-glutamate 5-phosphate + NADPH + H+ (R03443, EC 1.2.1.38). Catalysed by N-acetyl-gamma-glutamyl-phosphate reductase: GOY17_12145.
S-Adenosylmethioninamine + Putrescine <=> Spermidine. S-Adenosylmethioninamine + Putrescine <=> 5'-Methylthioadenosine + Spermidine (R01920, EC 2.5.1.16). Catalysed by spermidine synthase: speE (GOY17_17925).
sn-Glycerol 3-phosphate <=> Glycerone phosphate. sn-Glycerol 3-phosphate + NAD+ <=> Glycerone phosphate + NADH + H+ (R00842, EC 1.1.1.94). Catalysed by glycerol-3-phosphate dehydrogenase (NAD(P)+): GOY17_18285.
sn-Glycerol 3-phosphate <=> Glycerone phosphate. sn-Glycerol 3-phosphate + NADP+ <=> Glycerone phosphate + NADPH + H+ (R00844, EC 1.1.1.94). Catalysed by glycerol-3-phosphate dehydrogenase (NAD(P)+): GOY17_18285.
sn-Glycerol 3-phosphate <=> 1-Acyl-sn-glycerol 3-phosphate. sn-Glycerol 3-phosphate + Acyl-CoA <=> 1-Acyl-sn-glycerol 3-phosphate + CoA (R00851, EC 2.3.1.15). Catalysed by glycerol-3-phosphate O-acyltransferase: plsB (GOY17_18225).
D-Ribulose 5-phosphate <=> D-Xylulose 5-phosphate (R01529, EC 5.1.3.1). Catalysed by ribulose-phosphate 3-epimerase: GOY17_03265.
2-Polyprenyl-6-methoxyphenol <=> 2-Polyprenyl-6-methoxy-1,4-benzoquinone. 2-Polyprenyl-6-methoxyphenol + Oxygen <=> 2-Polyprenyl-6-methoxy-1,4-benzoquinone + H2O (R08773, EC 1.14.13.-). Catalysed by 2-octaprenyl-6-methoxyphenol hydroxylase: ubiH.
2-Polyprenyl-6-methoxy-1,4-benzoquinone <=> 2-Polyprenyl-3-methyl-6-methoxy-1,4-benzoquinone. 2-Polyprenyl-6-methoxy-1,4-benzoquinone + S-Adenosyl-L-methionine <=> 2-Polyprenyl-3-methyl-6-methoxy-1,4-benzoquinone + S-Adenosyl-L-homocysteine (R08774). Catalysed by demethylmenaquinone methyltransferase / 2-methoxy-6-polyprenyl-1,4-benzoquinol methylase: ubiE.
2-Polyprenyl-3-methyl-6-methoxy-1,4-benzoquinone <=> 2-Polyprenyl-3-methyl-5-hydroxy-6-methoxy-1,4-benzoquinone. 2-Polyprenyl-3-methyl-6-methoxy-1,4-benzoquinone + Reduced acceptor + Oxygen <=> 2-Polyprenyl-3-methyl-5-hydroxy-6-methoxy-1,4-benzoquinone + Acceptor + H2O (R08775, EC 1.14.13.-). Catalysed by 3-demethoxyubiquinol 3-hydroxylase: GOY17_04570; 3-demethoxyubiquinol 3-hydroxylase: coq7, GOY17_11800.
D-Fructose 6-phosphate <=> D-Fructose 1,6-bisphosphate. ATP + D-Fructose 6-phosphate <=> ADP + D-Fructose 1,6-bisphosphate (R00756, EC 2.7.1.11). Catalysed by ATP-dependent phosphofructokinase / diphosphate-dependent phosphofructokinase: GOY17_16170.
D-Fructose 1,6-bisphosphate <=> Glycerone phosphate + D-Glyceraldehyde 3-phosphate (R01068, EC 4.1.2.13). Catalysed by fructose-bisphosphate aldolase, class I: GOY17_15740.
D-Glyceraldehyde 3-phosphate <=> Glycerone phosphate (R01015, EC 5.3.1.1). Catalysed by triosephosphate isomerase (TIM): GOY17_07085.
D-Glyceraldehyde 3-phosphate <=> 3-Phospho-D-glyceroyl phosphate. D-Glyceraldehyde 3-phosphate + Orthophosphate + NAD+ <=> 3-Phospho-D-glyceroyl phosphate + NADH + H+ (R01061, EC 1.2.1.12). Catalysed by glyceraldehyde 3-phosphate dehydrogenase (phosphorylating): gap (GOY17_15790).
D-Glyceraldehyde 3-phosphate + D-Fructose 6-phosphate <=> D-Erythrose 4-phosphate + D-Xylulose 5-phosphate. D-Fructose 6-phosphate + D-Glyceraldehyde 3-phosphate <=> D-Erythrose 4-phosphate + D-Xylulose 5-phosphate (R01067, EC 2.2.1.1). Catalysed by transketolase: tkt (GOY17_15815).
D-Glyceraldehyde 3-phosphate + Sedoheptulose 7-phosphate <=> D-Xylulose 5-phosphate + D-Ribose 5-phosphate. Sedoheptulose 7-phosphate + D-Glyceraldehyde 3-phosphate <=> D-Ribose 5-phosphate + D-Xylulose 5-phosphate (R01641, EC 2.2.1.1). Catalysed by transketolase: tkt.
D-Ribose 5-phosphate <=> 5-Phospho-alpha-D-ribose 1-diphosphate. ATP + D-Ribose 5-phosphate <=> AMP + 5-Phospho-alpha-D-ribose 1-diphosphate (R01049, EC 2.7.6.1). Catalysed by ribose-phosphate pyrophosphokinase: GOY17_04865.
D-Ribose 5-phosphate <=> D-Ribulose 5-phosphate (R01056, EC 5.3.1.6). Catalysed by ribose 5-phosphate isomerase A: rpiA (GOY17_16060).
D-Glyceraldehyde 3-phosphate + Sedoheptulose 7-phosphate <=> D-Erythrose 4-phosphate + D-Fructose 6-phosphate. Sedoheptulose 7-phosphate + D-Glyceraldehyde 3-phosphate <=> D-Erythrose 4-phosphate + D-Fructose 6-phosphate (R08575, EC 2.2.1.2). Catalysed by transaldolase: tal (GOY17_01365).
D-Fructose 6-phosphate <=> D-Fructose 1,6-bisphosphate. D-Fructose 1,6-bisphosphate + H2O <=> D-Fructose 6-phosphate + Orthophosphate (R00762, EC 3.1.3.11). Catalysed by fructose-1,6-bisphosphatase I: GOY17_00110.
D-Fructose 6-phosphate <=> D-Fructose 1,6-bisphosphate. Diphosphate + D-Fructose 6-phosphate <=> Orthophosphate + D-Fructose 1,6-bisphosphate (R00764, EC 2.7.1.90). Catalysed by ATP-dependent phosphofructokinase / diphosphate-dependent phosphofructokinase: GOY17_16170.
2-Oxoadipate <=> Glutaryl-CoA. 2-Oxoadipate + CoA + NAD+ <=> Glutaryl-CoA + CO2 + NADH + H+ (R01933, EC 1.2.1.-). Catalysed by dihydrolipoyl dehydrogenase: lpdA; 2-oxoglutarate dehydrogenase E2 component (dihydrolipoamide succinyltransferase): sucB.
Glutaryl-CoA <=> Crotonoyl-CoA. Glutaryl-CoA + Electron-transferring flavoprotein <=> Crotonoyl-CoA + Reduced electron-transferring flavoprotein + CO2 (R02488, EC 1.3.8.6). Catalysed by glutaryl-CoA dehydrogenase: GOY17_11365.
Indole <=> L-Tryptophan. L-Serine + Indole <=> L-Tryptophan + H2O (R00674, EC 4.2.1.20). Catalysed by tryptophan synthase alpha chain: GOY17_07055; tryptophan synthase beta chain: trpB.
S-Adenosyl-L-methionine <=> S-Adenosylmethioninamine. S-Adenosyl-L-methionine + H+ <=> S-Adenosylmethioninamine + CO2 (R00178, EC 4.1.1.50). Catalysed by S-adenosylmethionine decarboxylase: speD (GOY17_03345).
L-Arginine <=> Urea + L-Ornithine. L-Arginine + H2O <=> L-Ornithine + Urea (R00551, EC 3.5.3.1). Catalysed by arginase: rocF (GOY17_03110), GOY17_08655.
L-Arginine <=> L-Citrulline. L-Arginine + H2O <=> L-Citrulline + Ammonia (R00552, EC 3.5.3.6). Catalysed by arginine deiminase: arcA (GOY17_08820).
L-Arginine <=> Agmatine. L-Arginine <=> Agmatine + CO2 (R00566, EC 4.1.1.19). Catalysed by arginine decarboxylase: speA (GOY17_17920).
Isocitrate <=> 2-Oxoglutarate. Isocitrate + NAD+ <=> 2-Oxoglutarate + CO2 + NADH + H+ (R00709, EC 1.1.1.41). Catalysed by isocitrate dehydrogenase (NAD+): GOY17_12880.
Isocitrate <=> Oxalosuccinate. Isocitrate + NADP+ <=> Oxalosuccinate + NADPH + H+ (R01899, EC 1.1.1.42). Catalysed by isocitrate dehydrogenase: GOY17_18460.
Oxalosuccinate <=> 2-Oxoglutarate. Oxalosuccinate <=> 2-Oxoglutarate + CO2 (R00268, EC 1.1.1.42). Catalysed by isocitrate dehydrogenase: GOY17_18460.
(S)-Malate <=> Fumarate. (S)-Malate <=> Fumarate + H2O (R01082, EC 4.2.1.2). Catalysed by fumarate hydratase, class I: GOY17_11425; fumarate hydratase, class II: GOY17_07760.
D-Glucose 1-phosphate <=> alpha-D-Glucose 6-phosphate (R00959, EC 5.4.2.2). Catalysed by phosphomannomutase / phosphoglucomutase: GOY17_17875.
alpha-D-Glucose 6-phosphate <=> beta-D-Glucose 6-phosphate (R02739, EC 5.1.3.15, 5.3.1.9). Catalysed by glucose-6-phosphate 1-epimerase: GOY17_12120; glucose-6-phosphate isomerase: GOY17_06835.
beta-D-Glucose 6-phosphate <=> D-Glucono-1,5-lactone 6-phosphate. beta-D-Glucose 6-phosphate + NADP+ <=> D-Glucono-1,5-lactone 6-phosphate + NADPH + H+ (R02736, EC 1.1.1.363, 1.1.1.49). Catalysed by glucose-6-phosphate 1-dehydrogenase: zwf (GOY17_00850).
D-Glucono-1,5-lactone 6-phosphate <=> 6-Phospho-D-gluconate. D-Glucono-1,5-lactone 6-phosphate + H2O <=> 6-Phospho-D-gluconate (R02035, EC 3.1.1.31). Catalysed by 6-phosphogluconolactonase: pgl (GOY17_00845), pgl (GOY17_07610).
6-Phospho-D-gluconate <=> D-Ribulose 5-phosphate. 6-Phospho-D-gluconate + NADP+ <=> D-Ribulose 5-phosphate + CO2 + NADPH + H+ (R01528, EC 1.1.1.44). Catalysed by 6-phosphogluconate dehydrogenase: gnd (GOY17_02880).
6-Phospho-D-gluconate <=> D-Ribulose 5-phosphate. 6-Phospho-D-gluconate + NAD+ <=> D-Ribulose 5-phosphate + CO2 + NADH + H+ (R10221, EC 1.1.1.343). Catalysed by 6-phosphogluconate dehydrogenase: gnd.
beta-D-Glucose 6-phosphate <=> D-Glucono-1,5-lactone 6-phosphate. beta-D-Glucose 6-phosphate + NAD+ <=> D-Glucono-1,5-lactone 6-phosphate + NADH + H+ (R10907, EC 1.1.1.363). Catalysed by glucose-6-phosphate 1-dehydrogenase: zwf.
alpha-D-Glucose 6-phosphate <=> beta-D-Fructose 6-phosphate (R02740, EC 5.3.1.9). Catalysed by glucose-6-phosphate isomerase: GOY17_06835.
alpha-D-Glucose 6-phosphate <=> D-Fructose 6-phosphate (R13199, EC 5.3.1.9). Catalysed by glucose-6-phosphate isomerase: GOY17_06835.
D-Glucose 1-phosphate <=> D-Glucose 6-phosphate (R08639, EC 5.4.2.2). Catalysed by phosphomannomutase / phosphoglucomutase: GOY17_17875.
D-Glucose 6-phosphate <=> D-Glucose. ATP + D-Glucose <=> ADP + D-Glucose 6-phosphate (R00299, EC 2.7.1.2). Catalysed by glucokinase: GOY17_00810, glk (GOY17_07615), GOY17_15925.
D-Glucono-1,5-lactone <=> D-Gluconic acid. D-Glucono-1,5-lactone + H2O <=> D-Gluconic acid (R01519, EC 3.1.1.17). Catalysed by gluconolactonase: GOY17_02765.
D-Gluconic acid <=> 6-Phospho-D-gluconate. ATP + D-Gluconic acid <=> ADP + 6-Phospho-D-gluconate (R01737, EC 2.7.1.12). Catalysed by gluconokinase: GOY17_08955.
D-Glucose 6-phosphate <=> D-Fructose 6-phosphate (R00771, EC 5.3.1.9). Catalysed by glucose-6-phosphate isomerase: GOY17_06835.
D-Glucose 6-phosphate <=> 1D-myo-Inositol 3-phosphate (R07324, EC 5.5.1.4). Catalysed by myo-inositol-1-phosphate synthase: GOY17_06195.
1D-myo-Inositol 3-phosphate <=> myo-Inositol. 1D-myo-Inositol 3-phosphate + H2O <=> myo-Inositol + Orthophosphate (R01187, EC 3.1.3.25). Catalysed by myo-inositol-1(or 4)-monophosphatase: GOY17_13670.
alpha,alpha-Trehalose <=> D-Glucose. alpha,alpha-Trehalose + H2O <=> 2 D-Glucose (R00010, EC 3.2.1.28). Catalysed by alpha,alpha-trehalase: treA (GOY17_02200).
L-Homoserine <=> O-Succinyl-L-homoserine. Succinyl-CoA + L-Homoserine <=> CoA + O-Succinyl-L-homoserine (R01777, EC 2.3.1.46). Catalysed by homoserine O-acetyltransferase/O-succinyltransferase: GOY17_07425, GOY17_14895.
O-Succinyl-L-homoserine <=> Succinate + L-Cystathionine. O-Succinyl-L-homoserine + L-Cysteine <=> L-Cystathionine + Succinate (R03260, EC 2.5.1.48). Catalysed by cystathionine gamma-synthase: GOY17_14890.
Succinate <=> Succinyl-CoA. ATP + Succinate + CoA <=> ADP + Orthophosphate + Succinyl-CoA (R00405, EC 6.2.1.5). Catalysed by succinyl-CoA synthetase alpha subunit: sucD (GOY17_03985); succinyl-CoA synthetase beta subunit: sucC (GOY17_03980).
Succinate <=> Fumarate. Quinone + Succinate <=> Hydroquinone + Fumarate (R02164, EC 1.3.5.1). Catalysed by succinate dehydrogenase flavoprotein subunit: GOY17_11320; succinate dehydrogenase iron-sulfur subunit: sdhB (GOY17_11315); succinate dehydrogenase cytochrome b subunit: sdhC (GOY17_11330); succinate dehydrogenase membrane anchor subunit: sdhD (GOY17_11325).
Succinate <=> Succinyl-CoA. Succinyl-CoA + Acetate <=> Acetyl-CoA + Succinate (R10343, EC 2.8.3.18). Catalysed by succinyl-CoA:acetate CoA-transferase: GOY17_00145.
L-Threonine <=> Glycine. L-Threonine <=> Glycine + Acetaldehyde (R00751, EC 4.1.2.48). Catalysed by threonine aldolase: ltaE (GOY17_00995).
L-Threonine <=> 2-Oxobutanoate. L-Threonine <=> 2-Oxobutanoate + Ammonia (R00996, EC 4.3.1.19). Catalysed by threonine dehydratase: GOY17_00435, GOY17_16275.
beta-Citronellol <=> (R)-(+)-Citronellal. beta-Citronellol + NAD+ <=> (R)-(+)-Citronellal + NADH + H+ (R10125, EC 1.1.1.-). Catalysed by citronellol/citronellal dehydrogenase: GOY17_16140.
Penicillin <=> 6-Aminopenicillanate. Penicillin + H2O <=> Carboxylate + 6-Aminopenicillanate (R02170, EC 3.5.1.11). Catalysed by penicillin G amidase: GOY17_06160.
Fe-coproporphyrin III <=> Coproporphyrin III. Fe-coproporphyrin III + 2 H+ <=> Coproporphyrin III + Fe2+ (R11329, EC 4.99.1.9). Catalysed by protoporphyrin/coproporphyrin ferrochelatase: GOY17_00525.
Aminofructose 6-phosphate <=> Iminoerythrose 4-phosphate. Aminofructose 6-phosphate + D-Ribose 5-phosphate <=> Iminoerythrose 4-phosphate + Sedoheptulose 7-phosphate (R06590, EC 2.2.1.1). Catalysed by transketolase: tkt.
AMP <=> ADP. ATP + AMP <=> 2 ADP (R00127, EC 2.7.4.3). Catalysed by adenylate kinase: GOY17_16165.
IMP <=> 1-(5'-Phosphoribosyl)-5-formamido-4-imidazolecarboxamide. IMP + H2O <=> 1-(5'-Phosphoribosyl)-5-formamido-4-imidazolecarboxamide (R01127, EC 3.5.4.10). Catalysed by phosphoribosylaminoimidazolecarboxamide formyltransferase / IMP cyclohydrolase: purH (GOY17_16470).
IMP <=> Xanthosine 5'-phosphate. IMP + NAD+ + H2O <=> Xanthosine 5'-phosphate + NADH + H+ (R01130, EC 1.1.1.205). Catalysed by IMP dehydrogenase: guaB (GOY17_08230).
Xanthosine 5'-phosphate <=> Xanthine. Xanthosine 5'-phosphate + Diphosphate <=> Xanthine + 5-Phospho-alpha-D-ribose 1-diphosphate (R02142, EC 2.4.2.8). Catalysed by hypoxanthine phosphoribosyltransferase: GOY17_12485.
Xanthosine 5'-phosphate <=> Xanthosine. Xanthosine 5'-phosphate + H2O <=> Xanthosine + Orthophosphate (R02719, EC 3.1.3.5). Catalysed by 5'-nucleotidase: GOY17_07860; 5'/3'-nucleotidase: surE (GOY17_05635).
L-Asparagine <=> L-Aspartate. L-Asparagine + H2O <=> L-Aspartate + Ammonia (R00485, EC 3.5.1.1). Catalysed by L-asparaginase: GOY17_04755; L-asparaginase / beta-aspartyl-peptidase: GOY17_04460.
Sulfate <=> Adenylyl sulfate. ATP + Sulfate <=> Diphosphate + Adenylyl sulfate (R00529, EC 2.7.7.4). Catalysed by bifunctional enzyme CysN/CysC: cysN (GOY17_14535); sulfate adenylyltransferase subunit 2: cysD (GOY17_14540).
L-Asparagine <=> L-Aspartate. ATP + L-Aspartate + L-Glutamine + H2O <=> AMP + Diphosphate + L-Asparagine + L-Glutamate (R00578, EC 6.3.5.4). Catalysed by asparagine synthase (glutamine-hydrolysing): asnB (GOY17_03495), GOY17_06165, asnB (GOY17_11345).
N-Acetylornithine <=> L-Ornithine. N-Acetylornithine + H2O <=> Acetate + L-Ornithine (R00669, EC 3.5.1.16). Catalysed by acetylornithine deacetylase: GOY17_12160.
Ethanol <=> Acetaldehyde. Ethanol + NADP+ <=> Acetaldehyde + NADPH + H+ (R00746, EC 1.1.1.2). Catalysed by alcohol dehydrogenase (NADP+): GOY17_17010.
Ethanol <=> Acetaldehyde. Ethanol + NAD+ <=> Acetaldehyde + NADH + H+ (R00754, EC 1.1.1.1). Catalysed by S-(hydroxymethyl)glutathione dehydrogenase / alcohol dehydrogenase: GOY17_17445.
5-Phosphoribosylamine <=> 5-Phospho-alpha-D-ribose 1-diphosphate. 5-Phosphoribosylamine + Diphosphate + L-Glutamate <=> L-Glutamine + 5-Phospho-alpha-D-ribose 1-diphosphate + H2O (R01072, EC 2.4.2.14). Catalysed by amidophosphoribosyltransferase: purF (GOY17_05325).
L-Leucine <=> 4-Methyl-2-oxopentanoate. L-Leucine + H2O + NAD+ <=> 4-Methyl-2-oxopentanoate + Ammonia + NADH + H+ (R01088, EC 1.4.1.9). Catalysed by leucine dehydrogenase: GOY17_11875.
L-Leucine <=> 4-Methyl-2-oxopentanoate. L-Leucine + 2-Oxoglutarate <=> 4-Methyl-2-oxopentanoate + L-Glutamate (R01090, EC 2.6.1.42). Catalysed by branched-chain amino acid aminotransferase: GOY17_15215, GOY17_16270.
alpha-D-Glucose <=> beta-D-Glucose (R01602, EC 5.1.3.3). Catalysed by aldose 1-epimerase: GOY17_02815, GOY17_09870.
beta-D-Glucose <=> beta-D-Glucose 6-phosphate. ATP + beta-D-Glucose <=> ADP + beta-D-Glucose 6-phosphate (R01600, EC 2.7.1.2). Catalysed by glucokinase: GOY17_00810, glk, GOY17_15925.
alpha-D-Glucose <=> alpha-D-Glucose 6-phosphate. ATP + alpha-D-Glucose <=> ADP + alpha-D-Glucose 6-phosphate (R01786, EC 2.7.1.2). Catalysed by glucokinase: GOY17_00810, glk, GOY17_15925.
(S)-3-Hydroxybutanoyl-CoA <=> Acetoacetyl-CoA. (S)-3-Hydroxybutanoyl-CoA + NAD+ <=> Acetoacetyl-CoA + NADH + H+ (R01975, EC 1.1.1.35). Catalysed by 3-hydroxyacyl-CoA dehydrogenase / enoyl-CoA hydratase / 3-hydroxybutyryl-CoA epimerase: GOY17_12570.
N-Acetylornithine <=> N-Acetyl-L-glutamate 5-semialdehyde. N-Acetylornithine + 2-Oxoglutarate <=> N-Acetyl-L-glutamate 5-semialdehyde + L-Glutamate (R02283, EC 2.6.1.11). Catalysed by acetylornithine/N-succinyldiaminopimelate aminotransferase: GOY17_16115.
Prunasin <=> Mandelonitrile. Prunasin + H2O <=> Mandelonitrile + D-Glucose (R02558, EC 3.2.1.21). Catalysed by beta-glucosidase: GOY17_00610, GOY17_02755, GOY17_08890, GOY17_15325.
Long-chain alcohol <=> Wax ester. Long-chain acyl-CoA + Long-chain alcohol <=> CoA + Wax ester (R13459, EC 2.3.1.75). Catalysed by wax synthase / diacylglycerol O-acyltransferase: GOY17_08015.
Prunasin <=> Amygdalin. Prunasin + D-Glucose <=> Amygdalin + H2O (R02985, EC 3.2.1.21). Catalysed by beta-glucosidase: GOY17_00610, GOY17_02755, GOY17_08890, GOY17_15325.
(S)-3-Hydroxybutanoyl-CoA <=> Crotonoyl-CoA. (S)-3-Hydroxybutanoyl-CoA <=> Crotonoyl-CoA + H2O (R03026, EC 4.2.1.150, 4.2.1.17). Catalysed by short-chain-enoyl-CoA hydratase: GOY17_06375; 3-hydroxyacyl-CoA dehydrogenase / enoyl-CoA hydratase / 3-hydroxybutyryl-CoA epimerase: GOY17_12570.
Links (S)-2-Methylbutanoyl-CoA and CoA. (S)-2-Methylbutanoyl-CoA + Enzyme N6-(dihydrolipoyl)lysine <=> CoA + [Dihydrolipoyllysine-residue (2-methylpropanoyl)transferase] S-(2-methylbutanoyl)dihydrolipoyllysine (R03174, EC 2.3.1.168). Catalysed by 2-oxoisovalerate dehydrogenase E2 component (dihydrolipoyl transacylase): GOY17_03160.
5-Phosphoribosylamine <=> 5'-Phosphoribosylglycinamide. ATP + 5-Phosphoribosylamine + Glycine <=> ADP + Orthophosphate + 5'-Phosphoribosylglycinamide (R04144, EC 6.3.4.13). Catalysed by phosphoribosylamine---glycine ligase: purD (GOY17_16480).
5'-Phosphoribosylglycinamide <=> 5'-Phosphoribosyl-N-formylglycinamide. 10-Formyltetrahydrofolate + 5'-Phosphoribosylglycinamide <=> Tetrahydrofolate + 5'-Phosphoribosyl-N-formylglycinamide (R04325, EC 2.1.2.2). Catalysed by phosphoribosylglycinamide formyltransferase 1: GOY17_14615.
5'-Phosphoribosyl-N-formylglycinamide <=> 2-(Formamido)-N1-(5'-phosphoribosyl)acetamidine. ATP + 5'-Phosphoribosyl-N-formylglycinamide + L-Glutamine + H2O <=> ADP + Orthophosphate + 2-(Formamido)-N1-(5'-phosphoribosyl)acetamidine + L-Glutamate (R04463, EC 6.3.5.3). Catalysed by phosphoribosylformylglycinamidine synthase: purL (GOY17_03650).
2-(Formamido)-N1-(5'-phosphoribosyl)acetamidine <=> Aminoimidazole ribotide. ATP + 2-(Formamido)-N1-(5'-phosphoribosyl)acetamidine <=> ADP + Orthophosphate + Aminoimidazole ribotide (R04208, EC 6.3.3.1). Catalysed by phosphoribosylformylglycinamidine cyclo-ligase: GOY17_14610.
Aminoimidazole ribotide <=> 5-Carboxyamino-1-(5-phospho-D-ribosyl)imidazole. ATP + Aminoimidazole ribotide + HCO3- <=> ADP + Orthophosphate + 5-Carboxyamino-1-(5-phospho-D-ribosyl)imidazole (R07404, EC 6.3.4.18). Catalysed by 5-(carboxyamino)imidazole ribonucleotide synthase: GOY17_14120.
5-Carboxyamino-1-(5-phospho-D-ribosyl)imidazole <=> 1-(5-Phospho-D-ribosyl)-5-amino-4-imidazolecarboxylate (R07405, EC 5.4.99.18). Catalysed by 5-(carboxyamino)imidazole ribonucleotide mutase: purE (GOY17_14125).
1-(5-Phospho-D-ribosyl)-5-amino-4-imidazolecarboxylate <=> 1-(5'-Phosphoribosyl)-5-amino-4-(N-succinocarboxamide)-imidazole. ATP + 1-(5-Phospho-D-ribosyl)-5-amino-4-imidazolecarboxylate + L-Aspartate <=> ADP + Orthophosphate + 1-(5'-Phosphoribosyl)-5-amino-4-(N-succinocarboxamide)-imidazole (R04591, EC 6.3.2.6). Catalysed by phosphoribosylaminoimidazole-succinocarboxamide synthase: GOY17_03255.
1-(5'-Phosphoribosyl)-5-amino-4-(N-succinocarboxamide)-imidazole <=> 1-(5'-Phosphoribosyl)-5-amino-4-imidazolecarboxamide. 1-(5'-Phosphoribosyl)-5-amino-4-(N-succinocarboxamide)-imidazole <=> Fumarate + 1-(5'-Phosphoribosyl)-5-amino-4-imidazolecarboxamide (R04559, EC 4.3.2.2). Catalysed by adenylosuccinate lyase: purB (GOY17_07755).
1-(5'-Phosphoribosyl)-5-amino-4-imidazolecarboxamide <=> 1-(5'-Phosphoribosyl)-5-formamido-4-imidazolecarboxamide. 10-Formyltetrahydrofolate + 1-(5'-Phosphoribosyl)-5-amino-4-imidazolecarboxamide <=> Tetrahydrofolate + 1-(5'-Phosphoribosyl)-5-formamido-4-imidazolecarboxamide (R04560, EC 2.1.2.3). Catalysed by phosphoribosylaminoimidazolecarboxamide formyltransferase / IMP cyclohydrolase: purH.
5'-Phosphoribosylglycinamide <=> 5'-Phosphoribosyl-N-formylglycinamide. Formate + ATP + 5'-Phosphoribosylglycinamide <=> ADP + Orthophosphate + 5'-Phosphoribosyl-N-formylglycinamide (R06974, EC 6.3.1.21). Catalysed by phosphoribosylglycinamide formyltransferase 2: purT (GOY17_13195).
(2S,3S)-3-Hydroxy-2-methylbutanoyl-CoA <=> 2-Methylacetoacetyl-CoA. (2S,3S)-3-Hydroxy-2-methylbutanoyl-CoA + NAD+ <=> 2-Methylacetoacetyl-CoA + NADH + H+ (R04203, EC 1.1.1.35). Catalysed by 3-hydroxyacyl-CoA dehydrogenase / enoyl-CoA hydratase / 3-hydroxybutyryl-CoA epimerase: GOY17_12570.
(2S,3S)-3-Hydroxy-2-methylbutanoyl-CoA <=> 2-Methylbut-2-enoyl-CoA. (2S,3S)-3-Hydroxy-2-methylbutanoyl-CoA <=> 2-Methylbut-2-enoyl-CoA + H2O (R04204, EC 4.2.1.17). Catalysed by 3-hydroxyacyl-CoA dehydrogenase / enoyl-CoA hydratase / 3-hydroxybutyryl-CoA epimerase: GOY17_12570.
2-Octaprenyl-6-methoxy-1,4-benzoquinone <=> 2-Octaprenyl-3-methyl-6-methoxy-1,4-benzoquinone. 2-Octaprenyl-6-methoxy-1,4-benzoquinone + S-Adenosyl-L-methionine <=> 2-Octaprenyl-3-methyl-6-methoxy-1,4-benzoquinone + S-Adenosyl-L-homocysteine (R04990). Catalysed by demethylmenaquinone methyltransferase / 2-methoxy-6-polyprenyl-1,4-benzoquinol methylase: ubiE.
2-Octaprenyl-3-methyl-5-hydroxy-6-methoxy-1,4-benzoquinone <=> Ubiquinone-8. 2-Octaprenyl-3-methyl-5-hydroxy-6-methoxy-1,4-benzoquinone + S-Adenosyl-L-methionine <=> Ubiquinone-8 + S-Adenosyl-L-homocysteine (R05614, EC 2.1.1.64). Catalysed by 2-polyprenyl-6-hydroxyphenyl methylase / 3-demethylubiquinone-9 3-methyltransferase: ubiG.
dTDP-6-deoxy-beta-L-talose <=> dTDP-L-rhamnose (R10279, EC 5.1.3.25). Catalysed by dTDP-L-rhamnose 4-epimerase: GOY17_06230.
UDP-glucose <=> D-Glucose 1-phosphate. UTP + D-Glucose 1-phosphate <=> Diphosphate + UDP-glucose (R00289, EC 2.7.7.9). Catalysed by UTP--glucose-1-phosphate uridylyltransferase: galU (GOY17_08130).
D-Fructose <=> D-Fructose 6-phosphate. ATP + D-Fructose <=> ADP + D-Fructose 6-phosphate (R00760, EC 2.7.1.4). Catalysed by fructokinase: GOY17_01565.
Sucrose <=> D-Fructose. Sucrose + H2O <=> D-Fructose + D-Glucose (R00801, EC 3.2.1.20). Catalysed by alpha-glucosidase: GOY17_06005, GOY17_17510.
UDP-glucose <=> alpha,alpha'-Trehalose 6-phosphate. UDP-glucose + alpha-D-Glucose 6-phosphate <=> UDP + alpha,alpha'-Trehalose 6-phosphate (R02737, EC 2.4.1.15). Catalysed by trehalose 6-phosphate synthase: otsA (GOY17_04030).
alpha,alpha'-Trehalose 6-phosphate <=> alpha,alpha-Trehalose. alpha,alpha'-Trehalose 6-phosphate + H2O <=> alpha,alpha-Trehalose + Orthophosphate (R02778, EC 3.1.3.12). Catalysed by trehalose 6-phosphate phosphatase: otsB (GOY17_04040).
(S)-3-Methyl-2-oxopentanoic acid + Enzyme N6-(lipoyl)lysine <=> [Dihydrolipoyllysine-residue (2-methylpropanoyl)transferase] S-(2-methylbutanoyl)dihydrolipoyllysine + CO2 (R04225, EC 1.2.4.4). Catalysed by 2-oxoisovalerate dehydrogenase E1 component subunit alpha: pdhA (GOY17_03175); 2-oxoisovalerate dehydrogenase E1 component subunit beta: GOY17_03170; 2-oxoisovalerate dehydrogenase E1 component: GOY17_11350.
Enzyme N6-(dihydrolipoyl)lysine + NAD+ <=> Enzyme N6-(lipoyl)lysine + NADH + H+ (R07618, EC 1.8.1.4). Catalysed by dihydrolipoyl dehydrogenase: lpdA.

[Other genes on the map]
GOY17_08075: acyltransferase [K12251; EC 3.5.1.53]
GOY17_09505: hypothetical protein [K24843]

[Modules complete in this genome]
Valine/isoleucine biosynthesis, pyruvate => valine / 2-oxobutanoate => isoleucine (M00019)
Shikimate pathway, phosphoenolpyruvate + erythrose-4P => chorismate (M00022)
Tryptophan biosynthesis, chorismate => tryptophan (M00023)
Riboflavin biosynthesis, plants and bacteria, GTP => riboflavin/FMN/FAD (M00125)
Histidine biosynthesis, PRPP => histidine (M00026)
Glyoxylate cycle (M00012)
Pantothenate biosynthesis, valine/L-aspartate => pantothenate (M00119)
Threonine biosynthesis, aspartate => homoserine => threonine (M00018)
Heme biosynthesis, plants and bacteria, glutamate => heme (M00121)
Leucine biosynthesis, 2-oxoisovalerate => 2-oxoisocaproate (M00432)
Siroheme biosynthesis, glutamyl-tRNA => siroheme (M00846)
dTDP-L-Rha biosynthesis, Glc-1P => dTDP-L-Rha (M00793)
